Cardiolipin Biosynthesis CL(8:0/16:0/i-21:0/i-24:0) (SMP0234615)

Organism: Homo sapiens
Category: Metabolite Pathway / Metabolic

Summary
Cardiolipin (CL) is an important component of the inner mitochondrial membrane where it constitutes about 20% of the total lipid composition. It is essential for the optimal function of numerous enzymes that are involved in mitochondrial energy metabolism (Wikipedia). Cardiolipin biosynthesis occurs mainly in the mitochondria, but there also exists an alternative synthesis route for CDP-diacylglycerol that takes place in the endoplasmic reticulum. This second route may supplement this pathway. All membrane-localized enzymes are coloured dark green in the image. First, dihydroxyacetone phosphate (or glycerone phosphate) from glycolysis is used by the cytosolic enzyme glycerol-3-phosphate dehydrogenase [NAD(+)] to synthesize sn-glycerol 3-phosphate. Second, the mitochondrial outer membrane enzyme glycerol-3-phosphate acyltransferase esterifies an acyl-group to the sn-1 position of sn-glycerol 3-phosphate to form 1-acyl-sn-glycerol 3-phosphate (lysophosphatidic acid or LPA). Third, the enzyme 1-acyl-sn-glycerol-3-phosphate acyltransferase converts LPA into phosphatidic acid (PA or 1,2-diacyl-sn-glycerol 3-phosphate) by esterifying an acyl-group to the sn-2 position of the glycerol backbone. PA is then transferred to the inner mitochondrial membrane to continue cardiolipin synthesis. Fourth, magnesium-dependent phosphatidate cytidylyltransferase catalyzes the conversion of PA into CDP-diacylglycerol. Fifth, CDP-diacylglycerol--glycerol-3-phosphate 3-phosphatidyltransferase synthesizes phosphatidylglycerophosphate (PGP). Sixth, phosphatidylglycerophosphatase and protein-tyrosine phosphatase dephosphorylates PGP to form phosphatidylglycerol (PG). Last, cardiolipin synthase catalyzes the synthesis of cardiolipin by transferring a phosphatidyl group from a second CDP-diacylglycerol to PG. It requires a divalent metal cation cofactor.

Reactions among these elements
1. Dihydroxyacetone phosphate + NADH => Glycerol 3-phosphate + NAD; catalyst: Glycerol-3-phosphate dehydrogenase [NAD(+)], cytoplasmic (GPD1)
2. Octanoyl-CoA + Glycerol 3-phosphate => Coenzyme A + LysoPA(8:0/0:0); catalyst: Glycerol-3-phosphate acyltransferase (GPAM)

Proteins
Glycerol-3-phosphate dehydrogenase [NAD(+)], cytoplasmic (GPD1, P21695); 1-Acyl-sn-glycerol-3-phosphate acyltransferase epsilon (AGPAT5, Q9NUQ2); Phosphatidate cytidylyltransferase 2 (CDS2, O95674); CDP-diacylglycerol--glycerol-3-phosphate 3-phosphatidyltransferase, mitochondrial (PGS1, Q32NB8); Phosphatidylglycerophosphatase and protein-tyrosine phosphatase 1 (PTPMT1, Q8WUK0); Cardiolipin synthase (CRLS1, Q9UJA2); Glycerol-3-phosphate acyltransferase

Genes in the diagram
GPAM

Metabolites
CDP-DG(i-21:0/i-24:0); Coenzyme A; Cytidine monophosphate; Cytidine triphosphate; Dihydroxyacetone phosphate; Glycerol 3-phosphate; Hydrogen Ion; LysoPA(8:0/0:0); NAD; NADH; Octanoyl-CoA; PA(8:0/16:0); PG(16:0/16:0); Phosphate; Pyrophosphate; Water

References
PMID 16678169, PMID 21173190, PMID 22409430, PMID 16460752, PMID 24549054, PMID 7772607, PMID 14702039, PMID 17974005